Organism: Bos taurus
Category: Metabolite Pathway / Metabolic
Propagated by homology from SMP0019276

Reactions among these elements:
1. Dihydroxyacetone phosphate + NADH => Glycerol 3-phosphate + NAD; enzyme: Glycerol-3-phosphate dehydrogenase [NAD(+)], cytoplasmic (GPD1)
2. Eicosanoyl-CoA + Glycerol 3-phosphate => Coenzyme A + LysoPA(20:0/0:0); enzyme: Glycerol-3-phosphate acyltransferase (GNPAT)
3. LysoPA(20:0/0:0) + Docosadienoyl-CoA => Coenzyme A + PA(20:0/22:2(13Z,16Z)); enzyme: 1-Acyl-sn-glycerol-3-phosphate acyltransferase (AGPAT1)
4. PA(20:0/22:2(13Z,16Z)) + Water => DG(20:0/22:2(13Z,16Z)/0:0) + Phosphate; enzyme: Phosphatidate phosphatase
5. DG(20:0/22:2(13Z,16Z)/0:0) + cis-Vaccenoyl-CoA => TG(20:0/22:2(13Z,16Z)/18:1(11Z)) + Coenzyme A; enzyme: Diacylglycerol O-acyltransferase

Proteins:
Glycerol-3-phosphate dehydrogenase [NAD(+)], cytoplasmic (GPD1, Q5EA88)

Metabolites:
cis-Vaccenoyl-CoA; Coenzyme A; DG(20:0/22:2(13Z,16Z)/0:0); Dihydroxyacetone phosphate; Docosadienoyl-CoA; Eicosanoyl-CoA; Glycerol 3-phosphate; Hydrogen Ion; LysoPA(20:0/0:0); NAD; NADH; PA(20:0/22:2(13Z,16Z)); Phosphate; TG(20:0/22:2(13Z,16Z)/18:1(11Z)); Water

Description:
A triglyceride (TG, triacylglycerol, TAG, or triacylglyceride) is an ester derived from glycerol and three fatty acids. Triglycerides are the main constituents of body fat in humans and other animals, as well as vegetable fat. They are also present in the blood to enable the bidirectional transference of adipose fat and blood glucose from the liver, and are a major component of human skin oils. (Wikipedia) De novo biosynthesis of triglycerides is also known as the phosphatidic acid pathway, and it is mainly associated with the liver and adipose tissue. All membrane-localized enzymes are coloured dark green in the image. First, dihydroxyacetone phosphate (or glycerone phosphate) from glycolysis is used by the cytosolic enzyme glycerol-3-phosphate dehydrogenase [NAD(+)] to synthesize sn-glycerol 3-phosphate. Second, the mitochondrial outer membrane enzyme glycerol-3-phosphate acyltransferase esterifies an acyl-group to the sn-1 position of sn-glycerol 3-phosphate to form 1-acyl-sn-glycerol 3-phosphate (lysophosphatidic acid or LPA). The next three steps are localized to the endoplasmic reticulum membrane. The enzyme 1-acyl-sn-glycerol-3-phosphate acyltransferase converts LPA into phosphatidic acid (1,2-diacyl-sn-glycerol 3-phosphate) by esterifying an acyl-group to the sn-2 position of the glycerol backbone. Next, magnesium-dependent phosphatidate phosphatase catalyzes the conversion of phosphatidic acid into diacylglycerol. Last, the enzyme diacylglycerol O-acyltransferase synthesizes triacylglycerol from diacylglycerol and a fatty acyl-CoA.

References:
PMID 16305752, PMID 16276094, PMID 11860120, PMID 19393038, PMID 11827942, PMID 12077321

Pathway: De Novo Triacylglycerol Biosynthesis TG(20:0/22:2(13Z,16Z)/18:1(11Z)) (SMP0152892, PW154561)